One subsystem of Path2Models BMID000000140810, a genome-scale metabolic model of Vibrio cholerae O1 str. 2010EL-1786: 28 reactions and 9 genes.
The model assigns no subsystems; reactions are grouped by the KEGG pathway of their KEGG reaction, so a group may be only a fragment of its pathway. Arrows are two-way because the pipeline did not curate directions.

reaction | equation | compartment | EC | gene rule | PMID
Palmitoyl-CoA:oxygen 2-oxidoreductase | H(+) + palmitoyl-CoA + FAD <-> H(+) + FADH2 + (E)-hexadec-2-enoyl-CoA | intracellular | 1.3.3.6, 1.3.8.7, 1.3.8.8, 1.3.8.9, 1.3.99.-, 1.3.99.13, 1.3.99.3 | Vch1786_I1725 | -
(S)-3-Hydroxyhexadecanoyl-CoA hydro-lyase | H2O + (E)-hexadec-2-enoyl-CoA <-> (S)-3-hydroxypalmitoyl-CoA | intracellular | 4.2.1.17, 4.2.1.74 | Vch1786_I0550 or Vch1786_I2427 | -
(S)-3-Hydroxyhexadecanoyl-CoA:NAD+ oxidoreductase | H(+) + NADH(2-) + 3-oxopalmitoyl-CoA(4-) <-> NAD(+) + (S)-3-hydroxypalmitoyl-CoA | intracellular | 1.1.1.211, 1.1.1.35 | Vch1786_I0550 or Vch1786_I2427 | -
(S)-3-Hydroxybutanoyl-CoA:NAD+ oxidoreductase | H(+) + NADH(2-) + acetoacetyl-CoA(4-) <-> (S)-3-hydroxybutanoyl-CoA(4-) + NAD(+) | intracellular | 1.1.1.157, 1.1.1.211, 1.1.1.35 | Vch1786_I0550 or Vch1786_I2427 | -
(S)-3-Hydroxybutanoyl-CoA hydro-lyase | H2O + crotonoyl-CoA(4-) <-> (S)-3-hydroxybutanoyl-CoA(4-) | intracellular | 4.2.1.-, 4.2.1.116, 4.2.1.17, 4.2.1.55 | Vch1786_I0550 or Vch1786_I2427 | -
(S)-3-Hydroxybutanoyl-CoA 3-epimerase | (R)-3-hydroxybutanoyl-CoA(4-) <-> (S)-3-hydroxybutanoyl-CoA(4-) | intracellular | 5.1.2.3 | Vch1786_I0550 or Vch1786_I2427 | -
(S)-hydroxyhexanoyl-CoA:NAD+ oxidoreductase | H(+) + NADH(2-) + 3-oxohexanoyl-CoA <-> (S)-3-hydroxyhexanoyl-CoA + NAD(+) | intracellular | 1.1.1.211, 1.1.1.35 | Vch1786_I0550 or Vch1786_I2427 | -
(S)-Hydroxyhexanoyl-CoA hydro-lyase | H2O + trans-hex-2-enoyl-CoA <-> (S)-3-hydroxyhexanoyl-CoA | intracellular | 4.2.1.-, 4.2.1.17, 4.2.1.74 | Vch1786_I0550 or Vch1786_I2427 | -
(S)-hydroxyoctanoyl-CoA:NAD+ oxidoreductase | H(+) + NADH(2-) + 3-oxooctanoyl-CoA <-> (S)-3-hydroxyoctanoyl-CoA + NAD(+) | intracellular | 1.1.1.211, 1.1.1.35 | Vch1786_I0550 or Vch1786_I2427 | -
(S)-Hydroxyoctanoyl-CoA hydro-lyase | H2O + trans-oct-2-enoyl-CoA <-> (S)-3-hydroxyoctanoyl-CoA | intracellular | 4.2.1.17, 4.2.1.74 | Vch1786_I0550 or Vch1786_I2427 | -
(S)-hydroxydecanoyl-CoA:NAD+ oxidoreductase | H(+) + NADH(2-) + 3-oxodecanoyl-CoA <-> (S)-3-hydroxydecanoyl-CoA + NAD(+) | intracellular | 1.1.1.211, 1.1.1.35 | Vch1786_I0550 or Vch1786_I2427 | -
(S)-Hydroxydecanoyl-CoA hydro-lyase | H2O + trans-dec-2-enoyl-CoA <-> (S)-3-hydroxydecanoyl-CoA | intracellular | 4.2.1.17, 4.2.1.74 | Vch1786_I0550 or Vch1786_I2427 | -
(S)-3-hydroxydodecanoyl-CoA:NAD+ oxidoreductase | H(+) + NADH(2-) + 3-oxolauroyl-CoA <-> (S)-3-hydroxylauroyl-CoA + NAD(+) | intracellular | 1.1.1.211, 1.1.1.35 | Vch1786_I0550 or Vch1786_I2427 | -
(S)-3-Hydroxydodecanoyl-CoA hydro-lyase | H2O + trans-dodec-2-enoyl-CoA(4-) <-> (S)-3-hydroxylauroyl-CoA | intracellular | 4.2.1.17, 4.2.1.74 | Vch1786_I0550 or Vch1786_I2427 | -
primary_alcohol:NAD+ oxidoreductase | H(+) + NADH(2-) + aldehyde <-> NAD(+) + a primary alcohol | intracellular | 1.1.1.1, 1.1.1.71 | Vch1786_I1524 | -
(S)-3-Hydroxytetradecanoyl-CoA:NAD+ oxidoreductase | H(+) + NADH(2-) + 3-oxotetradecanoyl-CoA <-> (S)-3-hydroxytetradecanoyl-CoA + NAD(+) | intracellular | 1.1.1.211, 1.1.1.35 | Vch1786_I0550 or Vch1786_I2427 | -
(S)-3-Hydroxytetradecanoyl-CoA hydro-lyase | H2O + trans-tetradec-2-enoyl-CoA <-> (S)-3-hydroxytetradecanoyl-CoA | intracellular | 4.2.1.17, 4.2.1.74 | Vch1786_I0550 or Vch1786_I2427 | -
Aldehyde:NAD+ oxidoreductase | H2O + aldehyde + NAD(+) <-> 2 H(+) + NADH(2-) + fatty acid anion | intracellular | 1.2.1.3, 1.2.1.5 | Vch1786_I0326 or Vch1786_I1312 | -
Tetradecanoyl-CoA:(acceptor) 2,3-oxidoreductase | H(+) + myristoyl-CoA(4-) + FAD <-> H(+) + FADH2 + trans-tetradec-2-enoyl-CoA | intracellular | 1.3.3.6, 1.3.8.7, 1.3.8.8, 1.3.8.9, 1.3.99.-, 1.3.99.13, 1.3.99.3 | Vch1786_I1725 | -
Lauroyl-CoA:(acceptor) 2,3-oxidoreductase | H(+) + lauroyl-CoA(4-) + FAD <-> H(+) + FADH2 + trans-dodec-2-enoyl-CoA(4-) | intracellular | 1.3.3.6, 1.3.8.7, 1.3.8.8, 1.3.99.-, 1.3.99.13, 1.3.99.3 | Vch1786_I1725 | -
Decanoyl-CoA:(acceptor) 2,3-oxidoreductase | H(+) + FADH2 + trans-dec-2-enoyl-CoA <-> H(+) + decanoyl-CoA + FAD | intracellular | 1.3.3.6, 1.3.8.7, 1.3.8.8, 1.3.99.-, 1.3.99.13, 1.3.99.3 | Vch1786_I1725 | -
Octanoyl-CoA:oxygen 2-oxidoreductase | H(+) + octanoyl-CoA(4-) + FAD <-> H(+) + FADH2 + trans-oct-2-enoyl-CoA | intracellular | 1.3.3.6, 1.3.8.7, 1.3.8.8, 1.3.99.-, 1.3.99.13, 1.3.99.3 | Vch1786_I1725 | -
Hexanoyl-CoA:(acceptor) 2,3-oxidoreductase | H(+) + FADH2 + trans-hex-2-enoyl-CoA <-> H(+) + hexanoyl-CoA + FAD | intracellular | 1.3.3.6, 1.3.8.1, 1.3.8.7, 1.3.8.8, 1.3.99.-, 1.3.99.13, 1.3.99.2, 1.3.99.3 | Vch1786_I1725 | -
Butanoyl-CoA:oxygen 2-oxidoreductase | H(+) + crotonoyl-CoA(4-) + FADH2 <-> H(+) + butanoyl-CoA + FAD | intracellular | 1.3.3.6, 1.3.8.1, 1.3.8.7, 1.3.99.-, 1.3.99.2, 1.3.99.3 | Vch1786_I1725 | -
butanoyl-CoA:acetyl-CoA C-butanoyltransferase | CoA + 3-oxohexanoyl-CoA <-> acetyl-CoA(4-) + butanoyl-CoA | intracellular | 2.3.1.155, 2.3.1.16, 2.3.1.9 | Vch1786_II0374 | -
Acetyl-CoA:acetyl-CoA C-acetyltransferase | CoA + acetoacetyl-CoA(4-) <-> 2 acetyl-CoA(4-) | intracellular | 2.3.1.16, 2.3.1.9 | Vch1786_II0374 | -
cis,cis-3,6-Dodecadienoyl-CoA delta3-cis-delta2-trans-isomerase | trans,cis-Lauro-2,6-dienoyl-CoA <-> cis,cis-3,6-Dodecadienoyl-CoA | intracellular | 5.3.3.8 | Vch1786_I0550 or Vch1786_I2427 | -
Palmitate:CoA ligase (AMP-forming) | diphosphate(3-) + AMP + palmitoyl-CoA <-> palmitate + CoA + ATP | intracellular | 6.2.1.12, 6.2.1.3 | Vch1786_I1476 or Vch1786_I1973 | -

Subsystem: Fatty acid degradation